blankName (saracardoso/Metabolic_Models): Thiamine metabolism
Organism: Homo sapiens
6 reactions and 3 genes.

1. MAR08744
   H2O + thiamin-PP -> H+ + Pi + thiamin-P  (mitochondria)
   Genes: NTPCR Closed in the default model.

2. MAR04204, EC 2.7.6.2
   ATP + thiamin -> AMP + H+ + thiamin-PP  (cytosol)
   Genes: TPK1

3. MAR04206, EC 2.7.6.2
   ATP + thiamin-PP -> ADP + thiamin-PPP  (cytosol)
   Genes: TPK1

4. MAR04207, EC 3.6.1.28
   H2O + thiamin-PPP -> H+ + Pi + thiamin-PP  (cytosol)
   Genes: THTPA Closed in the default model.

5. MAR04208, EC 3.6.1.15
   H2O + thiamin-PP -> H+ + Pi + thiamin-P  (cytosol)
   Genes: NTPCR Closed in the default model.

6. MAR08748
   H2O + thiamin-P -> Pi + thiamin  (cytosol) Closed in the default model.